Cardiolipin Biosynthesis CL(18:2(9Z,12Z)/22:6(4Z,7Z,10Z,13Z,16Z,19Z)/14:0/20:3(11Z,14Z,17Z)) (SMP0255729)

Organism: Homo sapiens
Category: Metabolic

Summary:
Cardiolipin (CL) is an important component of the inner mitochondrial membrane where it constitutes about 20% of the total lipid composition. It is essential for the optimal function of numerous enzymes that are involved in mitochondrial energy metabolism (Wikipedia). Cardiolipin biosynthesis occurs mainly in the mitochondria, but there also exists an alternative synthesis route for CDP-diacylglycerol that takes place in the endoplasmic reticulum. This second route may supplement this pathway. All membrane-localized enzymes are coloured dark green in the image. First, dihydroxyacetone phosphate (or glycerone phosphate) from glycolysis is used by the cytosolic enzyme glycerol-3-phosphate dehydrogenase [NAD(+)] to synthesize sn-glycerol 3-phosphate. Second, the mitochondrial outer membrane enzyme glycerol-3-phosphate acyltransferase esterifies an acyl-group to the sn-1 position of sn-glycerol 3-phosphate to form 1-acyl-sn-glycerol 3-phosphate (lysophosphatidic acid or LPA). Third, the enzyme 1-acyl-sn-glycerol-3-phosphate acyltransferase converts LPA into phosphatidic acid (PA or 1,2-diacyl-sn-glycerol 3-phosphate) by esterifying an acyl-group to the sn-2 position of the glycerol backbone. PA is then transferred to the inner mitochondrial membrane to continue cardiolipin synthesis. Fourth, magnesium-dependent phosphatidate cytidylyltransferase catalyzes the conversion of PA into CDP-diacylglycerol. Fifth, CDP-diacylglycerol--glycerol-3-phosphate 3-phosphatidyltransferase synthesizes phosphatidylglycerophosphate (PGP). Sixth, phosphatidylglycerophosphatase and protein-tyrosine phosphatase dephosphorylates PGP to form phosphatidylglycerol (PG). Last, cardiolipin synthase catalyzes the synthesis of cardiolipin by transferring a phosphatidyl group from a second CDP-diacylglycerol to PG. It requires a divalent metal cation cofactor.

Reactions among these elements:
1. Dihydroxyacetone phosphate + NADH => Glycerol 3-phosphate + NAD; catalysed by Glycerol-3-phosphate dehydrogenase [NAD(+)], cytoplasmic (GPD1)
2. Linoleoyl-CoA + Glycerol 3-phosphate => Coenzyme A + LysoPA(18:2(9Z,12Z)/0:0); catalysed by Glycerol-3-phosphate acyltransferase (GPAM), glycerol-3-phosphate acyltransferase
3. LysoPA(18:2(9Z,12Z)/0:0) + Docosahexaenoyl-CoA => PA(18:2(9Z,12Z)/22:6(4Z,7Z,10Z,13Z,16Z,19Z)) + Coenzyme A; catalysed by 1-Acyl-sn-glycerol-3-phosphate acyltransferase epsilon (AGPAT5)
4. Cytidine triphosphate + PA(18:2(9Z,12Z)/22:6(4Z,7Z,10Z,13Z,16Z,19Z)) => Pyrophosphate + CDP-DG(18:2(9Z,12Z)/22:6(4Z,7Z,10Z,13Z,16Z,19Z)); catalysed by Phosphatidate cytidylyltransferase 2 (CDS2)
5. CDP-DG(18:2(9Z,12Z)/22:6(4Z,7Z,10Z,13Z,16Z,19Z)) + Glycerol 3-phosphate => PGP(18:2(9Z,12Z)/22:6(4Z,7Z,10Z,13Z,16Z,19Z)) + Cytidine monophosphate; catalysed by CDP-diacylglycerol--glycerol-3-phosphate 3-phosphatidyltransferase, mitochondrial (PGS1)

Proteins:
Glycerol-3-phosphate dehydrogenase [NAD(+)], cytoplasmic (GPD1, P21695); 1-Acyl-sn-glycerol-3-phosphate acyltransferase epsilon (AGPAT5, Q9NUQ2); Phosphatidate cytidylyltransferase 2 (CDS2, O95674); CDP-diacylglycerol--glycerol-3-phosphate 3-phosphatidyltransferase, mitochondrial (PGS1, Q32NB8); Phosphatidylglycerophosphatase and protein-tyrosine phosphatase 1 (PTPMT1, Q8WUK0); Cardiolipin synthase (CRLS1, Q9UJA2); Glycerol-3-phosphate acyltransferase

Genes in the diagram:
GPAM

Metabolites:
CDP-DG(18:2(9Z,12Z)/22:6(4Z,7Z,10Z,13Z,16Z,19Z)); Coenzyme A; Cytidine monophosphate; Cytidine triphosphate; Dihydroxyacetone phosphate; Docosahexaenoyl-CoA; Glycerol 3-phosphate; Hydrogen Ion; Linoleoyl-CoA; LysoPA(18:2(9Z,12Z)/0:0); NAD; NADH; PA(18:2(9Z,12Z)/22:6(4Z,7Z,10Z,13Z,16Z,19Z)); PG(16:0/16:0); PGP(18:2(9Z,12Z)/22:6(4Z,7Z,10Z,13Z,16Z,19Z)); Phosphate; Pyrophosphate; Water

References:
PMID 16678169, PMID 21173190, PMID 22409430, PMID 16460752, PMID 24549054, PMID 7772607, PMID 14702039, PMID 17974005